2-Oxocarboxylic acid metabolism - Chelatococcus daeguensis
KEGG pathway cdq01210
Organism: Chelatococcus daeguensis (Prokaryotes > Bacteria > Alphaproteobacteria > Chelatococcus)
Derived from the reference map by orthology, which does not show that the pathway is active here.
Class: Pathway map

[Valine/isoleucine biosynthesis, pyruvate => valine / 2-oxobutanoate => isoleucine (module M00019, complete in this genome)]
1. Pyruvate => (S)-2-Acetolactate. (S)-2-Acetolactate + CO2 <=> 2 Pyruvate (R00226, EC 2.2.1.6). Catalysed by acetolactate synthase I/II/III large subunit: BOQ54_01205, BOQ54_12470, BOQ54_17635, BOQ54_19010; acetolactate synthase I/III small subunit: BOQ54_12460.
2. (S)-2-Acetolactate <=> 3-Hydroxy-3-methyl-2-oxobutanoic acid (R05071, EC 1.1.1.86). Catalysed by ketol-acid reductoisomerase: BOQ54_12445.
3. 3-Hydroxy-3-methyl-2-oxobutanoic acid => (R)-2,3-Dihydroxy-3-methylbutanoate. (R)-2,3-Dihydroxy-3-methylbutanoate + NADP+ <=> 3-Hydroxy-3-methyl-2-oxobutanoic acid + NADPH + H+ (R04440, EC 1.1.1.86). Catalysed by ketol-acid reductoisomerase: BOQ54_12445.
- Alternative to steps 2-3: (S)-2-Acetolactate => (R)-2,3-Dihydroxy-3-methylbutanoate. (R)-2,3-Dihydroxy-3-methylbutanoate + NADP+ <=> (S)-2-Acetolactate + NADPH + H+ (R04439, EC 1.1.1.86). Catalysed by ketol-acid reductoisomerase: BOQ54_12445.
4. (R)-2,3-Dihydroxy-3-methylbutanoate => 3-Methyl-2-oxobutanoic acid. (R)-2,3-Dihydroxy-3-methylbutanoate <=> 3-Methyl-2-oxobutanoic acid + H2O (R04441, EC 4.2.1.9). Catalysed by dihydroxy-acid dehydratase: BOQ54_03495, BOQ54_08760.
5. 3-Methyl-2-oxobutanoic acid <=> L-Valine. L-Valine + 2-Oxoglutarate <=> 3-Methyl-2-oxobutanoic acid + L-Glutamate (R01214, EC 2.6.1.42). Catalysed by branched-chain amino acid aminotransferase: BOQ54_08650, BOQ54_13700.
6. New starting compound: 2-Oxobutanoate => (S)-2-Aceto-2-hydroxybutanoate. Pyruvate + 2-Oxobutanoate <=> (S)-2-Aceto-2-hydroxybutanoate + CO2 (R08648, EC 2.2.1.6). Catalysed by acetolactate synthase I/II/III large subunit: BOQ54_01205, BOQ54_12470, BOQ54_17635, BOQ54_19010; acetolactate synthase I/III small subunit: BOQ54_12460.
7. (S)-2-Aceto-2-hydroxybutanoate <=> (R)-3-Hydroxy-3-methyl-2-oxopentanoate (R05069, EC 1.1.1.86). Catalysed by ketol-acid reductoisomerase: BOQ54_12445.
8. (R)-3-Hydroxy-3-methyl-2-oxopentanoate => (R)-2,3-Dihydroxy-3-methylpentanoate. (R)-2,3-Dihydroxy-3-methylpentanoate + NADP+ <=> (R)-3-Hydroxy-3-methyl-2-oxopentanoate + NADPH + H+ (R05068, EC 1.1.1.86). Catalysed by ketol-acid reductoisomerase: BOQ54_12445.
9. (R)-2,3-Dihydroxy-3-methylpentanoate => (S)-3-Methyl-2-oxopentanoic acid. (R)-2,3-Dihydroxy-3-methylpentanoate <=> (S)-3-Methyl-2-oxopentanoic acid + H2O (R05070, EC 4.2.1.9). Catalysed by dihydroxy-acid dehydratase: BOQ54_03495, BOQ54_08760.
10. (S)-3-Methyl-2-oxopentanoic acid <=> L-Isoleucine. L-Isoleucine + 2-Oxoglutarate <=> (S)-3-Methyl-2-oxopentanoic acid + L-Glutamate (R02199, EC 2.6.1.42). Catalysed by branched-chain amino acid aminotransferase: BOQ54_08650, BOQ54_13700.

[Citrate cycle, first carbon oxidation, oxaloacetate => 2-oxoglutarate (module M00010, complete in this genome)]
1. Oxaloacetate + Acetyl-CoA => Citrate. Citrate + CoA <=> Acetyl-CoA + H2O + Oxaloacetate (R00351, EC 2.3.3.1). Catalysed by citrate synthase: BOQ54_09270, BOQ54_18635, BOQ54_18640.
2. Citrate => Isocitrate. Citrate <=> cis-Aconitate + H2O (R01325, EC 4.2.1.3). Catalysed by aconitate hydratase: BOQ54_02290. Then: Isocitrate <=> cis-Aconitate + H2O (R01900, EC 4.2.1.3). Catalysed by aconitate hydratase: BOQ54_02290. Alternatively: Citrate <=> Isocitrate (R01324, EC 4.2.1.3). Catalysed by aconitate hydratase: BOQ54_02290.
3. Isocitrate => 2-Oxoglutarate. Isocitrate + NADP+ <=> Oxalosuccinate + NADPH + H+ (R01899, EC 1.1.1.42). Catalysed by isocitrate dehydrogenase: BOQ54_12000. Then: Oxalosuccinate <=> 2-Oxoglutarate + CO2 (R00268, EC 1.1.1.42). Catalysed by isocitrate dehydrogenase: BOQ54_12000. Alternatively: Isocitrate + NADP+ <=> 2-Oxoglutarate + CO2 + NADPH + H+ (R00267, EC 1.1.1.42). Catalysed by isocitrate dehydrogenase: BOQ54_12000.

[Ornithine biosynthesis, glutamate => ornithine (module M00028, complete in this genome)]
1. L-Glutamate => N-Acetyl-L-glutamate. Acetyl-CoA + L-Glutamate <=> CoA + N-Acetyl-L-glutamate (R00259, EC 2.3.1.1). Catalysed by glutamate N-acetyltransferase / amino-acid N-acetyltransferase: BOQ54_00630.
2. N-Acetyl-L-glutamate => N-Acetyl-L-glutamate 5-phosphate. ATP + N-Acetyl-L-glutamate <=> ADP + N-Acetyl-L-glutamate 5-phosphate (R02649, EC 2.7.2.8). Catalysed by acetylglutamate kinase: BOQ54_01395.
3. N-Acetyl-L-glutamate 5-phosphate => N-Acetyl-L-glutamate 5-semialdehyde. N-Acetyl-L-glutamate 5-semialdehyde + Orthophosphate + NADP+ <=> N-Acetyl-L-glutamate 5-phosphate + NADPH + H+ (R03443, EC 1.2.1.38). Catalysed by N-acetyl-gamma-glutamyl-phosphate reductase: BOQ54_11225.
4. N-Acetyl-L-glutamate 5-semialdehyde => N-Acetylornithine. N-Acetylornithine + 2-Oxoglutarate <=> N-Acetyl-L-glutamate 5-semialdehyde + L-Glutamate (R02283, EC 2.6.1.11). Catalysed by acetylornithine/N-succinyldiaminopimelate aminotransferase: BOQ54_02405.
5. N-Acetylornithine => L-Ornithine. N-Acetylornithine + H2O <=> Acetate + L-Ornithine (R00669, EC 3.5.1.16). Catalysed by acetylornithine deacetylase: BOQ54_02420, BOQ54_08540. Alternatively: N-Acetylornithine + L-Glutamate <=> L-Ornithine + N-Acetyl-L-glutamate (R02282, EC 2.3.1.35). Catalysed by glutamate N-acetyltransferase / amino-acid N-acetyltransferase: BOQ54_00630.

[Leucine biosynthesis, 2-oxoisovalerate => 2-oxoisocaproate (module M00432, complete in this genome)]
1. 3-Methyl-2-oxobutanoic acid + Acetyl-CoA => alpha-Isopropylmalate. alpha-Isopropylmalate + CoA <=> Acetyl-CoA + 3-Methyl-2-oxobutanoic acid + H2O (R01213, EC 2.3.3.13). Catalysed by 2-isopropylmalate synthase: BOQ54_07140, BOQ54_12390.
2. alpha-Isopropylmalate => (2R,3S)-3-Isopropylmalate. alpha-Isopropylmalate <=> 2-Isopropylmaleate + H2O (R03968, EC 4.2.1.33). Catalysed by 3-isopropylmalate/(R)-2-methylmalate dehydratase large subunit: BOQ54_02930; 3-isopropylmalate/(R)-2-methylmalate dehydratase small subunit: BOQ54_02915. Then: (2R,3S)-3-Isopropylmalate <=> 2-Isopropylmaleate + H2O (R04001, EC 4.2.1.33). Catalysed by 3-isopropylmalate/(R)-2-methylmalate dehydratase large subunit: BOQ54_02930; 3-isopropylmalate/(R)-2-methylmalate dehydratase small subunit: BOQ54_02915.
3. (2R,3S)-3-Isopropylmalate => 4-Methyl-2-oxopentanoate. (2R,3S)-3-Isopropylmalate + NAD+ <=> (2S)-2-Isopropyl-3-oxosuccinate + NADH + H+ (R04426, EC 1.1.1.85). Catalysed by 3-isopropylmalate dehydrogenase: BOQ54_02895. Then: 4-Methyl-2-oxopentanoate + CO2 <=> (2S)-2-Isopropyl-3-oxosuccinate (R01652). Non-enzymatic.

[Isoleucine biosynthesis, pyruvate => 2-oxobutanoate (module M00535, partly present)]
1. Pyruvate => (R)-2-Methylmalate. Reaction R07399. No gene is listed for this step.
2. (R)-2-Methylmalate => 2-Methylmaleate. (R)-2-Methylmalate <=> 2-Methylmaleate + H2O (R03896, EC 4.2.1.35). Catalysed by 3-isopropylmalate/(R)-2-methylmalate dehydratase large subunit: BOQ54_02930; 3-isopropylmalate/(R)-2-methylmalate dehydratase small subunit: BOQ54_02915.
3. 2-Methylmaleate => D-erythro-3-Methylmalate. 2-Methylmaleate + H2O <=> D-erythro-3-Methylmalate (R03898, EC 4.2.1.35). Catalysed by 3-isopropylmalate/(R)-2-methylmalate dehydratase large subunit: BOQ54_02930; 3-isopropylmalate/(R)-2-methylmalate dehydratase small subunit: BOQ54_02915.
4. D-erythro-3-Methylmalate => 2-Oxobutanoate. 2-Oxobutanoate + CO2 + NADH + H+ <=> D-erythro-3-Methylmalate + NAD+ (R00994, EC 1.1.1.85). Catalysed by 3-isopropylmalate dehydrogenase: BOQ54_02895.

[Further reactions]
- L-Aspartate => 4-Phospho-L-aspartate. ATP + L-Aspartate <=> ADP + 4-Phospho-L-aspartate (R00480, EC 2.7.2.4). Catalysed by aspartate kinase: BOQ54_02735.
- 4-Phospho-L-aspartate => L-Aspartate 4-semialdehyde. L-Aspartate 4-semialdehyde + Orthophosphate + NADP+ <=> 4-Phospho-L-aspartate + NADPH + H+ (R02291, EC 1.2.1.11). Catalysed by aspartate-semialdehyde dehydrogenase: BOQ54_02880.
- Links 2-Oxoglutarate + L-Phenylalanine and L-Glutamate + Phenylpyruvate. L-Phenylalanine + 2-Oxoglutarate <=> Phenylpyruvate + L-Glutamate (R00694, EC 2.6.1.1). Catalysed by aspartate aminotransferase: BOQ54_13065, BOQ54_14705.
- Links 2-Oxoglutarate + L-Tyrosine and L-Glutamate + 3-(4-Hydroxyphenyl)pyruvate. L-Tyrosine + 2-Oxoglutarate <=> 3-(4-Hydroxyphenyl)pyruvate + L-Glutamate (R00734, EC 2.6.1.1). Catalysed by aspartate aminotransferase: BOQ54_13065, BOQ54_14705.
- 2-Oxoglutarate => Succinyl-CoA. 2-Oxoglutarate + CoA + NAD+ <=> Succinyl-CoA + CO2 + NADH + H+ (R08549, EC 1.2.1.105). Catalysed by 2-oxoglutarate dehydrogenase E1 component: BOQ54_01945; dihydrolipoyl dehydrogenase: BOQ54_01935, BOQ54_09400, BOQ54_12935; 2-oxoglutarate dehydrogenase E2 component (dihydrolipoamide succinyltransferase): BOQ54_01940.
- 2-Oxoadipate => Glutaryl-CoA. 2-Oxoadipate + CoA + NAD+ <=> Glutaryl-CoA + CO2 + NADH + H+ (R01933, EC 1.2.1.-). Catalysed by dihydrolipoyl dehydrogenase: BOQ54_01935, BOQ54_09400, BOQ54_12935; 2-oxoglutarate dehydrogenase E2 component (dihydrolipoamide succinyltransferase): BOQ54_01940.
- Pyruvate => Acetyl-CoA. Pyruvate + CoA + NAD+ <=> Acetyl-CoA + CO2 + NADH + H+ (R00209, EC 1.2.1.104). Catalysed by pyruvate dehydrogenase E1 component subunit alpha: BOQ54_09385; pyruvate dehydrogenase E1 component subunit beta: BOQ54_09390; pyruvate dehydrogenase E1 component: BOQ54_04235; dihydrolipoyl dehydrogenase: BOQ54_01935, BOQ54_09400, BOQ54_12935; pyruvate dehydrogenase E2 component (dihydrolipoyllysine-residue acetyltransferase): BOQ54_03605, BOQ54_09395, BOQ54_17170.
- 3-Methyl-2-oxobutanoic acid => 2-Methylpropanoyl-CoA. 3-Methyl-2-oxobutanoic acid + CoA + NAD+ <=> 2-Methylpropanoyl-CoA + CO2 + NADH + H+ (R01210, EC 1.2.1.25). Catalysed by 2-oxoisovalerate dehydrogenase E1 component subunit alpha: BOQ54_12920; 2-oxoisovalerate dehydrogenase E1 component subunit beta: BOQ54_12925; dihydrolipoyl dehydrogenase: BOQ54_01935, BOQ54_09400, BOQ54_12935; 2-oxoisovalerate dehydrogenase E2 component (dihydrolipoyl transacylase): BOQ54_12930; 2-oxoisovalerate dehydrogenase E1 component: BOQ54_15435.
- 2-Oxobutanoate <=> (S)-2-Aminobutanoate. (S)-2-Aminobutanoate + 2-Oxoglutarate <=> 2-Oxobutanoate + L-Glutamate (R10991, EC 2.6.1.42). Catalysed by branched-chain amino acid aminotransferase: BOQ54_08650, BOQ54_13700.
- (S)-3-Methyl-2-oxopentanoic acid => (S)-2-Methylbutanoyl-CoA. (S)-3-Methyl-2-oxopentanoic acid + CoA + NAD+ <=> (S)-2-Methylbutanoyl-CoA + CO2 + NADH + H+ (R03171, EC 1.2.1.25). Catalysed by 2-oxoisovalerate dehydrogenase E1 component subunit alpha: BOQ54_12920; 2-oxoisovalerate dehydrogenase E1 component subunit beta: BOQ54_12925; dihydrolipoyl dehydrogenase: BOQ54_01935, BOQ54_09400, BOQ54_12935; 2-oxoisovalerate dehydrogenase E2 component (dihydrolipoyl transacylase): BOQ54_12930; 2-oxoisovalerate dehydrogenase E1 component: BOQ54_15435.
- Oxaloacetate <=> L-Aspartate. L-Aspartate + 2-Oxoglutarate <=> Oxaloacetate + L-Glutamate (R00355, EC 2.6.1.1). Catalysed by aspartate aminotransferase: BOQ54_13065, BOQ54_14705.
- alpha-Isopropylmalate => (2R,3S)-3-Isopropylmalate. (2R,3S)-3-Isopropylmalate <=> alpha-Isopropylmalate (R10170, EC 4.2.1.33). Catalysed by 3-isopropylmalate/(R)-2-methylmalate dehydratase large subunit: BOQ54_02930; 3-isopropylmalate/(R)-2-methylmalate dehydratase small subunit: BOQ54_02915.
- (2R,3S)-3-Isopropylmalate => 4-Methyl-2-oxopentanoate. (2R,3S)-3-Isopropylmalate + NAD+ <=> 4-Methyl-2-oxopentanoate + CO2 + NADH + H+ (R10052, EC 1.1.1.85). Catalysed by 3-isopropylmalate dehydrogenase: BOQ54_02895.
- 4-Methyl-2-oxopentanoate <=> L-Leucine. L-Leucine + 2-Oxoglutarate <=> 4-Methyl-2-oxopentanoate + L-Glutamate (R01090, EC 2.6.1.42). Catalysed by branched-chain amino acid aminotransferase: BOQ54_08650, BOQ54_13700.
- 4-Methyl-2-oxopentanoate => 3-Methylbutanoyl-CoA. 4-Methyl-2-oxopentanoate + CoA + NAD+ <=> 3-Methylbutanoyl-CoA + CO2 + NADH + H+ (R01651, EC 1.2.1.25). Catalysed by 2-oxoisovalerate dehydrogenase E1 component subunit alpha: BOQ54_12920; 2-oxoisovalerate dehydrogenase E1 component subunit beta: BOQ54_12925; dihydrolipoyl dehydrogenase: BOQ54_01935, BOQ54_09400, BOQ54_12935; 2-oxoisovalerate dehydrogenase E2 component (dihydrolipoyl transacylase): BOQ54_12930; 2-oxoisovalerate dehydrogenase E1 component: BOQ54_15435.
- 2-(2'-Methylthio)ethylmalic acid <=> 3-(2'-Methylthio)ethylmalic acid (R08620, EC 4.2.1.170). Catalysed by 3-isopropylmalate/(R)-2-methylmalate dehydratase large subunit: BOQ54_02930.
- Links 2-Oxo-5-methylthiopentanoic acid and Homomethionine. 2-Oxo-5-methylthiopentanoic acid + L-Amino acid <=> Homomethionine + 2-Oxo acid (R08622, EC 2.6.1.-). Catalysed by branched-chain amino acid aminotransferase: BOQ54_08650, BOQ54_13700.
- 2-(3'-Methylthio)propylmalic acid <=> 3-(3'-Methylthio)propylmalic acid (R08624, EC 4.2.1.170). Catalysed by 3-isopropylmalate/(R)-2-methylmalate dehydratase large subunit: BOQ54_02930.
- Links 2-Oxo-6-methylthiohexanoic acid and Dihomomethionine. 2-Oxo-6-methylthiohexanoic acid + L-Amino acid <=> Dihomomethionine + 2-Oxo acid (R08626, EC 2.6.1.-). Catalysed by branched-chain amino acid aminotransferase: BOQ54_08650, BOQ54_13700.
- 2-(4'-Methylthio)butylmalic acid <=> 3-(4'-Methylthio)butylmalic acid (R08628, EC 4.2.1.170). Catalysed by 3-isopropylmalate/(R)-2-methylmalate dehydratase large subunit: BOQ54_02930.
- 2-(5'-Methylthio)pentylmalic acid <=> 3-(5'-Methylthio)pentylmalic acid (R08634, EC 4.2.1.170). Catalysed by 3-isopropylmalate/(R)-2-methylmalate dehydratase large subunit: BOQ54_02930.
- 2-(6'-Methylthio)hexylmalic acid <=> 3-(6'-Methylthio)hexylmalic acid (R08641, EC 4.2.1.170). Catalysed by 3-isopropylmalate/(R)-2-methylmalate dehydratase large subunit: BOQ54_02930.
- 2-(7'-Methylthio)heptylmalic acid <=> 3-(7'-Methylthio)heptylmalic acid (R08645, EC 4.2.1.170). Catalysed by 3-isopropylmalate/(R)-2-methylmalate dehydratase large subunit: BOQ54_02930.

[Modules complete in this genome]
- Valine/isoleucine biosynthesis, pyruvate => valine / 2-oxobutanoate => isoleucine (M00019)
- Ornithine biosynthesis, glutamate => ornithine (M00028)
- Citrate cycle, first carbon oxidation, oxaloacetate => 2-oxoglutarate (M00010)
- Citrate cycle, second carbon oxidation, 2-oxoglutarate => oxaloacetate (M00011)
- Leucine biosynthesis, 2-oxoisovalerate => 2-oxoisocaproate (M00432)
- Pyruvate oxidation, pyruvate => acetyl-CoA (M00307)
